Pathway: Terpenoid backbone biosynthesis - Serratia sp. JSRIV001
KEGG pathway serv00900
Organism: Serratia sp. JSRIV001 (Prokaryotes > Bacteria > Enterobacteria > Serratia)
Projected from a reference pathway through KEGG orthologs, so not all of it need apply to this organism.
Only part of this genome's gene assignments is listed here.
Class: Metabolism > Metabolism of terpenoids and polyketides

## C10-C20 isoprenoid biosynthesis, bacteria (module M00364, partly present)
(1) Dimethylallyl diphosphate + Isopentenyl diphosphate => Geranyl diphosphate. Dimethylallyl diphosphate + Isopentenyl diphosphate <=> Diphosphate + Geranyl diphosphate (R01658, EC 2.5.1.1). Catalysed by farnesyl diphosphate synthase: ispA (KGP17_06100).
(2) Geranyl diphosphate + Isopentenyl diphosphate => trans,trans-Farnesyl diphosphate. Geranyl diphosphate + Isopentenyl diphosphate <=> Diphosphate + trans,trans-Farnesyl diphosphate (R02003, EC 2.5.1.10). Catalysed by farnesyl diphosphate synthase: ispA.
(3) trans,trans-Farnesyl diphosphate + Isopentenyl diphosphate => Geranylgeranyl diphosphate. Reaction R02061.

## Further reactions
- 1-Deoxy-D-xylulose 5-phosphate => 2-C-Methyl-D-erythritol 4-phosphate. 2-C-Methyl-D-erythritol 4-phosphate + NADP+ <=> 1-Deoxy-D-xylulose 5-phosphate + NADPH + H+ (R05688, EC 1.1.1.267). Catalysed by 1-deoxy-D-xylulose-5-phosphate reductoisomerase: ispC (KGP17_21080).
- 2-C-Methyl-D-erythritol 2,4-cyclodiphosphate => 1-Hydroxy-2-methyl-2-butenyl 4-diphosphate. 2-C-Methyl-D-erythritol 2,4-cyclodiphosphate + 2 Reduced ferredoxin <=> 1-Hydroxy-2-methyl-2-butenyl 4-diphosphate + H2O + 2 Oxidized ferredoxin (R08689, EC 1.17.7.1). Catalysed by (E)-4-hydroxy-3-methylbut-2-enyl-diphosphate synthase: ispG (KGP17_19945).
- 2-C-Methyl-D-erythritol 2,4-cyclodiphosphate => 1-Hydroxy-2-methyl-2-butenyl 4-diphosphate. 1-Hydroxy-2-methyl-2-butenyl 4-diphosphate + H2O + Oxidized flavodoxin <=> 2-C-Methyl-D-erythritol 2,4-cyclodiphosphate + Reduced flavodoxin (R10859, EC 1.17.7.3). Catalysed by (E)-4-hydroxy-3-methylbut-2-enyl-diphosphate synthase: ispG.
- trans,trans-Farnesyl diphosphate => di-trans,poly-cis-Undecaprenyl diphosphate. trans,trans-Farnesyl diphosphate + 8 Isopentenyl diphosphate <=> di-trans,poly-cis-Undecaprenyl diphosphate + 8 Diphosphate (R06447, EC 2.5.1.31). Catalysed by undecaprenyl diphosphate synthase: ispU (KGP17_21075).
- trans,trans-Farnesyl diphosphate => all-trans-Octaprenyl diphosphate. trans,trans-Farnesyl diphosphate + 5 Isopentenyl diphosphate <=> all-trans-Octaprenyl diphosphate + 5 Diphosphate (R09248, EC 2.5.1.90). Catalysed by octaprenyl-diphosphate synthase: ispB (KGP17_02165).
